AGORA2 Streptococcus agalactiae GB00092: Methionine and cysteine metabolism
Organism: Streptococcus agalactiae GB00092
24 reactions and 30 genes.

1. homoserine O-trans-acetylase, EC 2.3.1.31
   Acetyl-CoA + L-homoserine <-> O-Acetyl-L-homoserine + CoA  (cytosol)
   MetaNetX MNXR3046

2. O-Acetyl-L-homoserine acetate-lyase, EC 2.5.1.49
   O-Acetyl-L-homoserine + Reduced thioredoxin + thiosulfate(2-) <-> Acetate + H+ + L-homocysteine + Sulfite + Oxidized thioredoxin  (cytosol)
   MetaNetX MNXR93985

3. cysteine synthase (Thiosulfate), EC 2.5.1.47
   O-Acetyl-L-serine + Reduced thioredoxin + thiosulfate(2-) <-> Acetate + L-cysteine + H+ + Sulfite + Oxidized thioredoxin  (cytosol)
   Genes: SAG0309_RS120405
   MetaNetX MNXR82091

4. Cysteine Desulfhydrase, EC 4.4.1.1
   L-cysteine + H2O -> Hydrogen sulfide + Ammonium + Pyruvate  (cytosol)
   Genes: WP_000568323.1 or SAG0309_RS119980
   MetaNetX MNXR82085

5. cysteine synthase, EC 2.5.1.47
   O-Acetyl-L-serine + Hydrogen sulfide -> Acetate + L-cysteine + H+  (cytosol)
   Genes: 1154900.3.355_5.peg
   MetaNetX MNXR30965

6. 3-sulfolactate bisulfite-lyase
   3-Sulfolactate <-> H+ + Pyruvate + Sulfite  (cytosol)
   Genes: SAG0309_RS115005 or gloA [WP_001116199.1]

7. 3-Mercaptopyruvate:Cyanide Sulfurtransferase, EC 2.8.1.2
   3-mercaptopyruvate + Sulfite -> Pyruvate + thiosulfate(2-)  (cytosol)
   Genes: SAG0309_RS121655 or WP_000009961.1
   Rhea 21743; KEGG R03105

8. L-methionine-S-oxide reductase, reversible, EC 1.8.4.13, 1.8.4.14
   L-Methionine Sulfoxide + Reduced thioredoxin <-> H2O + L-methionine + Oxidized thioredoxin  (cytosol)
   Genes: SAG0309_RS114880
   MetaNetX MNXR83306

9. Methionine Adenosyltransferase, EC 2.5.1.6
   ATP + H2O + L-methionine -> S-Adenosyl-L-methionine + phosphate + Diphosphate  (cytosol)
   Genes: SAG0309_RS116995
   Rhea 21083; KEGG R00177; MetaNetX MNXR101407

10. Methyltransferase, EC 2.1.1.-
   5 Methyltetrahydropteroyltri L glutamate + S-Adenosyl-L-homocysteine + H+ <-> S-Adenosyl-L-methionine + Tetrahydropteroyltri L glutamate  (cytosol)
   Genes: WP_000241563.1 or SAG0309_RS113840
   MetaNetX MNXR29256

11. S-adenosyl-L-methionine:S-adenosyl-L-methionine 3-amino-3-carboxypropyltransferase
   3 S-Adenosyl-L-methionine <-> 3 5-Methylthioadenosine + 4 H+ + Nicotianamine  (cytosol)
   Genes: SAG0309_RS120405

12. homocysteine S-methyltransferase, EC 2.1.1.10
   S-Adenosyl-L-methionine + L-homocysteine -> S-Adenosyl-L-homocysteine + H+ + L-methionine  (cytosol)
   Genes: 1154900.3.865.peg
   MetaNetX MNXR2929

13. Adenosylhomocysteinase, EC 3.3.1.1
   S-Adenosyl-L-homocysteine + H2O <-> Adenosine + L-homocysteine  (cytosol)
   Genes: WP_000128173.1 or SAG0309_RS114340 or WP_000158740.1
   MetaNetX MNXR578

14. Cystathionine Beta-Synthase, EC 4.2.1.22
   L-homocysteine + L-serine -> L-cystathionine + H2O  (cytosol)
   Genes: 1154900.3.355_5.peg
   Rhea 10115; KEGG R01290; MetaNetX MNXR97019

15. cystathionine b-lyase, EC 4.4.1.8
   L-cystathionine + H2O -> L-homocysteine + Ammonium + Pyruvate  (cytosol)
   Genes: 1154900.3.448_18.peg
   MetaNetX MNXR93712

16. Homocysteine Methyltransferase, EC 2.1.1.10
   L-homocysteine + S-Methyl-L-methionine -> H+ + 2 L-methionine  (cytosol)
   Genes: WP_000532340.1 or SAG0309_RS117930
   MetaNetX MNXR2930

17. 5-MethyltetrahydrofolateL-homocysteine S-methyltransferase, EC 2.1.1.13
   5-Methyltetrahydrofolate + L-homocysteine <-> H+ + L-methionine + 5,6,7,8-Tetrahydrofolate  (cytosol)
   MetaNetX MNXR3495

18. 5 methyltetrahydropteroyltriglutamate homocysteine S methyltransferase, EC 2.1.1.14
   5 Methyltetrahydropteroyltri L glutamate + L-homocysteine -> L-methionine + Tetrahydropteroyltri L glutamate  (cytosol)
   Genes: 1154900.3.1719_18.peg
   MetaNetX MNXR7613

19. S-adenosylhomocysteine nucleosidase reversible, EC 3.2.2.9
   S-Adenosyl-L-homocysteine + H2O <-> Adenine + S-Ribosyl-L-homocysteine  (cytosol)
   Genes: SAG0309_RS121145 and SAG0309_RS121145
   MetaNetX MNXR579

20. S-ribosylhomocysteine cleavage enzyme, EC 4.4.1.21
   S-Ribosyl-L-homocysteine -> 4,5-dihydroxy-2,3-pentanedione + L-homocysteine  (cytosol)
   Genes: SAG0309_RS120265 or WP_000159885.1
   MetaNetX MNXR4623

21. 3-Mercaptolactate:NAD+ Oxidoreductase, EC 1.1.1.27
   3-Mercaptolactate + NAD+ <-> H+ + 3-mercaptopyruvate + NADH  (cytosol)
   Genes: WP_000197060.1 or QOR44_RS04470 [WP_000127487.1] or SAG0309_RS116515 or SAG0309_RS112160
   MetaNetX MNXR69411

22. 3-Mercaptopyruvate Sulfurtransferase, EC 2.8.1.2
   hydrogen cyanide + 3-mercaptopyruvate -> H+ + Pyruvate + thiocyanate  (cytosol)
   Genes: WP_000009961.1 or SAG0309_RS121655
   KEGG R03106; MetaNetX MNXR101422

23. Serine acetyltransferase (EC 2.3.1.30)
   Acetyl-CoA + L-serine -> O-Acetyl-L-serine + CoA  (cytosol)
   Genes: 1154900.3.719_1.peg
   MetaNetX MNXR4808

24. L-Serine Ammonia-Lyase Ec:4.3.1.17
   L-serine -> Ammonium + Pyruvate  (cytosol)
   Genes: SAG0309_RS115730 and SAG0309_RS115725
   MetaNetX MNXR84190

Genes: WP_000241563.1, SAG0309_RS113840, WP_000128173.1, SAG0309_RS114340, WP_000158740.1, SAG0309_RS121145, SAG0309_RS120405, WP_000568323.1, SAG0309_RS119980, 1154900.3.355_5.peg, 1154900.3.448_18.peg, 1154900.3.865.peg, WP_000532340.1, SAG0309_RS117930, SAG0309_RS121655, WP_000009961.1, WP_000197060.1, QOR44_RS04470, SAG0309_RS116515, SAG0309_RS112160, SAG0309_RS116995, SAG0309_RS114880, 1154900.3.1719_18.peg, SAG0309_RS120265, WP_000159885.1, 1154900.3.719_1.peg, SAG0309_RS115005, gloA, SAG0309_RS115730, SAG0309_RS115725